Pantothenate and CoA biosynthesis in an organism or community that the file does not name
Subsystem of bin33.mdl (vicru93/Community-scale-metabolic-modelling-in-AD), a genome-scale metabolic model of an organism or community that the file does not name. It holds 11 reactions and 10 genes.
The model file names no subsystems; reactions are grouped by the subsystem or pathway that their identifiers have in BiGG, VMH, KEGG or MetaCyc, so a group may be only a fragment of its pathway.

- CoA + apo-ACP <-> Adenosine 3-5-bisphosphate + ACP in the cytosol. CoA:apo-[acyl-carrier-protein] pantetheinephosphotransferase (EC 2.7.8.-, 2.7.8.7), encoded by bin33.fa_assembly.RAST.CDS.579 and bin33.fa_assembly.RAST.CDS.579_mRNA.
- ATP + PAN -> ADP + H+ + 4-phosphopantothenate in the cytosol. ATP:pantothenate 4'-phosphotransferase (EC 2.7.1.33), encoded by bin33.fa_assembly.RAST.CDS.824 and bin33.fa_assembly.RAST.CDS.824_mRNA.
- CTP + L-Cysteine + 4-phosphopantothenate -> PPi + CMP + 2 H+ + (R)-4'-Phosphopantothenoyl-L-cysteine in the cytosol. (R)-4'-Phosphopantothenate:L-cysteine ligase (EC 6.3.2.5), encoded by bin33.fa_assembly.RAST.CDS.376 and bin33.fa_assembly.RAST.CDS.1816.
- H+ + (R)-4'-Phosphopantothenoyl-L-cysteine -> CO2 + Phosphopantetheine in the cytosol. N-[(R)-4'-Phosphopantothenoyl]-L-cysteine carboxy-lyase (EC 4.1.1.36), encoded by bin33.fa_assembly.RAST.CDS.376 and bin33.fa_assembly.RAST.CDS.1816.
- ATP + Phosphopantetheine -> PPi + Dephospho-CoA in the cytosol. ATP:pantetheine-4'-phosphate adenylyltransferase (EC 2.7.7.3), encoded by bin33.fa_assembly.RAST.CDS.1372 and bin33.fa_assembly.RAST.CDS.1372_mRNA.
- ATP + Dephospho-CoA -> ADP + CoA + H+ in the cytosol. ATP:dephospho-CoA 3'-phosphotransferase (EC 2.7.1.24), encoded by bin33.fa_assembly.RAST.CDS.1081 and bin33.fa_assembly.RAST.CDS.1081_mRNA.
- ATP + L-Cysteine + 4-phosphopantothenate -> PPi + AMP + 2 H+ + (R)-4'-Phosphopantothenoyl-L-cysteine in the cytosol. (R)-4'-Phosphopantothenate:L-cysteine ligase (EC 6.3.2.5, 6.3.2.51), encoded by bin33.fa_assembly.RAST.CDS.376 and bin33.fa_assembly.RAST.CDS.1816.
- ATP + N-Pantothenoylcysteine -> ADP + H+ + (R)-4'-Phosphopantothenoyl-L-cysteine in the cytosol. ATP:pantothenate 4'-phosphotransferase (EC 2.7.1.33), encoded by bin33.fa_assembly.RAST.CDS.824 and bin33.fa_assembly.RAST.CDS.824_mRNA.
- ATP + Pantetheine -> ADP + H+ + Phosphopantetheine in the cytosol. ATP:pantothenate 4'-phosphotransferase (EC 2.7.1.33, 2.7.1.34), encoded by bin33.fa_assembly.RAST.CDS.824 and bin33.fa_assembly.RAST.CDS.824_mRNA.
- NADPH + H+ + ALCTT -> NADP + 2,3-Dihydroxy-isovalerate in the cytosol. 2,3-Dihydroxy-3-methylbutanoate:NADP+ oxidoreductase (isomerizing) (EC 1.1.1.86), no gene assigned.
- 2,3-Dihydroxy-isovalerate -> H2O + 3-Methyl-2-oxobutanoate in the cytosol. 2,3-Dihydroxy-3-methylbutanoate hydro-lyase (EC 4.2.1.9), no gene assigned.

Genes: bin33.fa_assembly.RAST.CDS.376, bin33.fa_assembly.RAST.CDS.1816, bin33.fa_assembly.RAST.CDS.1081, bin33.fa_assembly.RAST.CDS.1081_mRNA, bin33.fa_assembly.RAST.CDS.1372, bin33.fa_assembly.RAST.CDS.1372_mRNA, bin33.fa_assembly.RAST.CDS.579, bin33.fa_assembly.RAST.CDS.579_mRNA, bin33.fa_assembly.RAST.CDS.824, bin33.fa_assembly.RAST.CDS.824_mRNA